One subsystem of Path2Models BMID000000141626, a genome-scale metabolic model of Halopiger xanaduensis (strain DSM 18323 / JCM 14033 / SH-6): 2 reactions and 2 genes.
The model assigns no subsystems; reactions are grouped by the KEGG pathway of their KEGG reaction, so a group may be only a fragment of its pathway. Arrows are two-way because the pipeline did not curate directions.

1. acetyl-CoA:demethylphosphinothricin N-acetyltransferase, EC 2.3.1.-
   H(+) + CoA + N-acetyl demethylphosphinothricin <=> acetyl-CoA(4-) + demethyl-phosphinothricin  (intracellular)
   Genes: HALXA_RS03055 [Halxa_1306]

2. alpha-D-Ribose-1,2-cyclic-phosphate-5-phosphate + H2O <=> D-Ribose 1,5-bisphosphate, EC 3.1.4.55
   kegg_C20440 + H2O <=> alpha-D-ribose 1,5-bisphosphate  (intracellular)
   Genes: HALXA_RS13810 [Halxa_3496]

Genes: HALXA_RS03055, HALXA_RS13810

Subsystem: Phosphonate and phosphinate metabolism